A KEGG organism pathway
Organism: Sphingobacterium faecium (Prokaryotes > Bacteria > Bacteroidota > Sphingobacterium) (part 3 of 6)
Derived from the reference map by orthology, which does not show that the pathway is active here.

## Reaction sequence 37 (genes listed for only part of it)
2. UDP-glucose <=> Amylose. Reaction R00292. No gene is listed for this step.
3. From the substrate of step 1: D-Glucose 1-phosphate <=> ADP-glucose. ATP + D-Glucose 1-phosphate <=> Diphosphate + ADP-glucose (R00948, EC 2.7.7.27). Catalysed by glucose-1-phosphate adenylyltransferase: MUK51_11735.
4. ADP-glucose <=> Amylose. ADP-glucose + Amylose <=> ADP + Amylose (R02421, EC 2.4.1.21). Catalysed by starch synthase: MUK51_00205.
5. Amylose <=> Starch (R02110, EC 2.4.1.18). Catalysed by 1,4-alpha-glucan branching enzyme: glgB (MUK51_11745).

## Reaction sequence 38
1. L-Serine <=> O-Acetyl-L-serine. L-Serine + Acetyl-CoA <=> O-Acetyl-L-serine + CoA (R00586, EC 2.3.1.30). Catalysed by serine O-acetyltransferase: MUK51_14525.
2. O-Acetyl-L-serine + Hydrogen sulfide <=> L-Cysteine. O-Acetyl-L-serine + Hydrogen sulfide <=> L-Cysteine + Acetate (R00897, EC 2.5.1.47). Catalysed by cysteine synthase: MUK51_10165.

## Reaction sequence 39
1. GDP-mannose <=> GDP-4-dehydro-6-deoxy-D-mannose. GDP-mannose <=> GDP-4-dehydro-6-deoxy-D-mannose + H2O (R00888, EC 4.2.1.47). Catalysed by GDPmannose 4,6-dehydratase: gmd (MUK51_20200).
2. GDP-4-dehydro-6-deoxy-D-mannose <=> GDP-L-fucose. GDP-L-fucose + NADP+ <=> GDP-4-dehydro-6-deoxy-D-mannose + NADPH + H+ (R05692, EC 1.1.1.271). Catalysed by GDP-L-fucose synthase: MUK51_20205.

## Reaction sequence 40
1. UDP-N-acetyl-alpha-D-glucosamine <=> UDP-N-acetyl-D-mannosamine (R00420, EC 5.1.3.14). Catalysed by UDP-N-acetylglucosamine 2-epimerase (non-hydrolysing): wecB (MUK51_19395).
2. UDP-N-acetyl-D-mannosamine <=> UDP-N-acetyl-D-mannosaminouronate. UDP-N-acetyl-D-mannosamine + 2 NAD+ + H2O <=> UDP-N-acetyl-D-mannosaminouronate + 2 NADH + 2 H+ (R03317, EC 1.1.1.336). Catalysed by UDP-N-acetyl-D-mannosaminuronic acid dehydrogenase: wecC (MUK51_19400).

## Reaction sequence 41 (genes listed for only part of it)
1. UDP-N-acetyl-alpha-D-glucosamine <=> UDP-3-O-(3-hydroxytetradecanoyl)-N-acetylglucosamine. (3R)-3-Hydroxytetradecanoyl-[acyl-carrier protein] + UDP-N-acetyl-alpha-D-glucosamine <=> Acyl-carrier protein + UDP-3-O-(3-hydroxytetradecanoyl)-N-acetylglucosamine (R04567, EC 2.3.1.129). Catalysed by UDP-N-acetylglucosamine acyltransferase: lpxA (MUK51_17230).
2. UDP-3-O-(3-hydroxytetradecanoyl)-N-acetylglucosamine <=> UDP-3-O-(3-hydroxytetradecanoyl)-D-glucosamine. UDP-3-O-(3-hydroxytetradecanoyl)-N-acetylglucosamine + H2O <=> UDP-3-O-(3-hydroxytetradecanoyl)-D-glucosamine + Acetate (R04587, EC 3.5.1.108). Catalysed by UDP-3-O-[3-hydroxymyristoyl] N-acetylglucosamine deacetylase / 3-hydroxyacyl-[acyl-carrier-protein] dehydratase: MUK51_17235.
3. UDP-3-O-(3-hydroxytetradecanoyl)-D-glucosamine <=> UDP-2,3-bis(3-hydroxytetradecanoyl)glucosamine. UDP-3-O-(3-hydroxytetradecanoyl)-D-glucosamine + (3R)-3-Hydroxytetradecanoyl-[acyl-carrier protein] <=> UDP-2,3-bis(3-hydroxytetradecanoyl)glucosamine + Acyl-carrier protein (R04550, EC 2.3.1.191). Catalysed by UDP-3-O-[3-hydroxymyristoyl] glucosamine N-acyltransferase: lpxD (MUK51_17240).
4. UDP-2,3-bis(3-hydroxytetradecanoyl)glucosamine <=> Lipid X. UDP-2,3-bis(3-hydroxytetradecanoyl)glucosamine + H2O <=> UMP + Lipid X (R04549, EC 3.6.1.54). Catalysed by UDP-2,3-diacylglucosamine hydrolase: MUK51_15850.
5. UDP-2,3-bis(3-hydroxytetradecanoyl)glucosamine + Lipid X <=> Lipid A disaccharide. UDP-2,3-bis(3-hydroxytetradecanoyl)glucosamine + Lipid X <=> UDP + Lipid A disaccharide (R04606, EC 2.4.1.182). Catalysed by lipid-A-disaccharide synthase: lpxB (MUK51_10435).
6. Lipid A disaccharide <=> 2,3,2'3'-Tetrakis(3-hydroxytetradecanoyl)-D-glucosaminyl-1,6-beta-D-glucosamine 1,4'-bisphosphate. ATP + Lipid A disaccharide <=> ADP + 2,3,2'3'-Tetrakis(3-hydroxytetradecanoyl)-D-glucosaminyl-1,6-beta-D-glucosamine 1,4'-bisphosphate (R04657, EC 2.7.1.130). Catalysed by tetraacyldisaccharide 4'-kinase: lpxK (MUK51_18065).
7. 2,3,2'3'-Tetrakis(3-hydroxytetradecanoyl)-D-glucosaminyl-1,6-beta-D-glucosamine 1,4'-bisphosphate <=> 3-Deoxy-D-manno-octulosonyl-lipid IV(A). 2,3,2'3'-Tetrakis(3-hydroxytetradecanoyl)-D-glucosaminyl-1,6-beta-D-glucosamine 1,4'-bisphosphate + CMP-3-deoxy-D-manno-octulosonate <=> 3-Deoxy-D-manno-octulosonyl-lipid IV(A) + CMP (R04658, EC 2.4.99.12). Catalysed by 3-deoxy-D-manno-octulosonic-acid transferase: MUK51_17085.
8. 3-Deoxy-D-manno-octulosonyl-lipid IV(A) <=> KDO2-lipid IVA. 3-Deoxy-D-manno-octulosonyl-lipid IV(A) + CMP-3-deoxy-D-manno-octulosonate <=> KDO2-lipid IVA + CMP (R05074, EC 2.4.99.13). Catalysed by 3-deoxy-D-manno-octulosonic-acid transferase: MUK51_17085.
9. KDO2-lipid IVA <=> Lauroyl-KDO2-lipid IV(A). Dodecanoyl-[acyl-carrier protein] + KDO2-lipid IVA <=> Lauroyl-KDO2-lipid IV(A) + Acyl-carrier protein (R05146, EC 2.3.1.241). Catalysed by Kdo2-lipid IVA lauroyltransferase/acyltransferase: MUK51_11500.
10. Lauroyl-KDO2-lipid IV(A) <=> KDO2-lipid A. Reaction R05075. No gene is listed for this step.

## Reaction sequence 42 (genes listed for only part of it)
1. L-Aspartate <=> 4-Phospho-L-aspartate. Reaction R00480 (MUK51_08285, MUK51_09950, thrA), as in step 1 of reaction sequence 10.
2. 4-Phospho-L-aspartate <=> L-Aspartate 4-semialdehyde. Reaction R02291 (MUK51_19045), as in step 2 of reaction sequence 10.
3. L-Aspartate 4-semialdehyde <=> (2S,4S)-4-Hydroxy-2,3,4,5-tetrahydrodipicolinate. Reaction R10147 (dapA), as in step 3 of reaction sequence 10.
4. (2S,4S)-4-Hydroxy-2,3,4,5-tetrahydrodipicolinate <=> 2,3,4,5-Tetrahydrodipicolinate. Reaction R04198 (dapB), as in step 4 of reaction sequence 10. Alternatively: Reaction R04199 (dapB), as in step 4 of reaction sequence 10.
5. 2,3,4,5-Tetrahydrodipicolinate <=> N-Succinyl-2-L-amino-6-oxoheptanedioate. Succinyl-CoA + 2,3,4,5-Tetrahydrodipicolinate + H2O <=> CoA + N-Succinyl-2-L-amino-6-oxoheptanedioate (R04365, EC 2.3.1.117). Catalysed by 2,3,4,5-tetrahydropyridine-2,6-dicarboxylate N-succinyltransferase: MUK51_17325.
6. N-Succinyl-2-L-amino-6-oxoheptanedioate <=> N-Succinyl-LL-2,6-diaminoheptanedioate. N-Succinyl-LL-2,6-diaminoheptanedioate + 2-Oxoglutarate <=> N-Succinyl-2-L-amino-6-oxoheptanedioate + L-Glutamate (R04475, EC 2.6.1.17). Catalysed by acetylornithine/N-succinyldiaminopimelate aminotransferase: MUK51_16460.
7. N-Succinyl-LL-2,6-diaminoheptanedioate <=> LL-2,6-Diaminoheptanedioate. Reaction R02734. No gene is listed for this step.
8. LL-2,6-Diaminoheptanedioate <=> meso-2,6-Diaminoheptanedioate. Reaction R02735 (dapF), as in step 6 of reaction sequence 10.
9. meso-2,6-Diaminoheptanedioate <=> L-Lysine. Reaction R00451 (lysA), as in step 7 of reaction sequence 10.

## Reaction sequence 43 (genes listed for only part of it)
1. GTP <=> 2,5-Diamino-6-(5-phospho-D-ribosylamino)pyrimidin-4(3H)-one. GTP + 4 H2O <=> Formate + 2,5-Diamino-6-(5-phospho-D-ribosylamino)pyrimidin-4(3H)-one + 2 Orthophosphate (R00425, EC 3.5.4.25). Catalysed by 3,4-dihydroxy 2-butanone 4-phosphate synthase / GTP cyclohydrolase II: MUK51_01215.
2. 2,5-Diamino-6-(5-phospho-D-ribosylamino)pyrimidin-4(3H)-one <=> 5-Amino-6-(5'-phosphoribosylamino)uracil. 2,5-Diamino-6-(5-phospho-D-ribosylamino)pyrimidin-4(3H)-one + H2O <=> 5-Amino-6-(5'-phosphoribosylamino)uracil + Ammonia (R03459, EC 3.5.4.26). Catalysed by diaminohydroxyphosphoribosylaminopyrimidine deaminase / 5-amino-6-(5-phosphoribosylamino)uracil reductase: ribD (MUK51_11820).
3. 5-Amino-6-(5'-phosphoribosylamino)uracil <=> 5-Amino-6-(5'-phospho-D-ribitylamino)uracil. 5-Amino-6-(5'-phospho-D-ribitylamino)uracil + NADP+ <=> 5-Amino-6-(5'-phosphoribosylamino)uracil + NADPH + H+ (R03458, EC 1.1.1.193). Catalysed by diaminohydroxyphosphoribosylaminopyrimidine deaminase / 5-amino-6-(5-phosphoribosylamino)uracil reductase: ribD.
4. 5-Amino-6-(5'-phospho-D-ribitylamino)uracil <=> 5-Amino-6-(1-D-ribitylamino)uracil. Reaction R07280. No gene is listed for this step.
5. New starting compound: D-Ribulose 5-phosphate <=> L-3,4-Dihydroxybutan-2-one 4-phosphate. D-Ribulose 5-phosphate <=> L-3,4-Dihydroxybutan-2-one 4-phosphate + Formate (R07281, EC 4.1.99.12). Catalysed by 3,4-dihydroxy 2-butanone 4-phosphate synthase / GTP cyclohydrolase II: MUK51_01215.
6. 5-Amino-6-(1-D-ribitylamino)uracil + L-3,4-Dihydroxybutan-2-one 4-phosphate <=> 6,7-Dimethyl-8-(D-ribityl)lumazine. 5-Amino-6-(1-D-ribitylamino)uracil + L-3,4-Dihydroxybutan-2-one 4-phosphate <=> 6,7-Dimethyl-8-(D-ribityl)lumazine + 2 H2O + Orthophosphate (R04457, EC 2.5.1.78). Catalysed by 6,7-dimethyl-8-ribityllumazine synthase: ribH (MUK51_17305).
7. 6,7-Dimethyl-8-(D-ribityl)lumazine <=> Riboflavin. 2 6,7-Dimethyl-8-(D-ribityl)lumazine <=> Riboflavin + 5-Amino-6-(1-D-ribitylamino)uracil (R00066, EC 2.5.1.9). Catalysed by riboflavin synthase: MUK51_08115.
8. Riboflavin <=> FMN. ATP + Riboflavin <=> ADP + FMN (R00549, EC 2.7.1.26). Catalysed by riboflavin kinase / FMN adenylyltransferase: MUK51_09730.
9. FMN <=> FAD. ATP + FMN <=> Diphosphate + FAD (R00161, EC 2.7.7.2). Catalysed by riboflavin kinase / FMN adenylyltransferase: MUK51_09730.

## Reaction sequence 44 (genes listed for only part of it)
1. beta-D-Glucose 6-phosphate <=> D-Glucono-1,5-lactone 6-phosphate. Reaction R02736 or R10907. No gene is listed for this step.
2. D-Glucono-1,5-lactone 6-phosphate <=> 6-Phospho-D-gluconate. D-Glucono-1,5-lactone 6-phosphate + H2O <=> 6-Phospho-D-gluconate (R02035, EC 3.1.1.31). Catalysed by 6-phosphogluconolactonase: MUK51_00295.
3. 6-Phospho-D-gluconate <=> D-Ribulose 5-phosphate. Reaction R01528 or R10221. No gene is listed for this step.
4. D-Ribulose 5-phosphate <=> D-Xylulose 5-phosphate. Reaction R01529 (rpe), as in step 4 of reaction sequence 20.
5. From the product of step 3: D-Ribulose 5-phosphate <=> D-Ribose 5-phosphate. Reaction R01056 (rpiB), as in step 5 of reaction sequence 20.
6. D-Ribose 5-phosphate + D-Xylulose 5-phosphate <=> Sedoheptulose 7-phosphate + D-Glyceraldehyde 3-phosphate. Reaction R01641 (MUK51_01420, MUK51_01425, MUK51_09265, MUK51_09270), as in step 3 of reaction sequence 20.
7. Sedoheptulose 7-phosphate + D-Glyceraldehyde 3-phosphate <=> D-Erythrose 4-phosphate + D-Fructose 6-phosphate. Reaction R08575 (fsa), as in step 2 of reaction sequence 20.
8. D-Erythrose 4-phosphate + D-Xylulose 5-phosphate <=> D-Fructose 6-phosphate + D-Glyceraldehyde 3-phosphate. Reaction R01067 (MUK51_01420, MUK51_01425, MUK51_09265, MUK51_09270), as in step 1 of reaction sequence 20.
9. D-Fructose 6-phosphate <=> alpha-D-Glucose 6-phosphate. Reaction R13199 (pgi), as in step 2 of reaction sequence 8.
10. alpha-D-Glucose 6-phosphate <=> beta-D-Glucose 6-phosphate (R02739, EC 5.3.1.9). Catalysed by glucose-6-phosphate isomerase: pgi.

## Reaction sequence 45 (genes listed for only part of it)
1. L-Aspartate <=> 4-Phospho-L-aspartate. Reaction R00480 (MUK51_08285, MUK51_09950, thrA), as in step 1 of reaction sequence 10.
2. 4-Phospho-L-aspartate <=> L-Aspartate 4-semialdehyde. Reaction R02291 (MUK51_19045), as in step 2 of reaction sequence 10.
3. L-Aspartate 4-semialdehyde <=> L-Homoserine. Reaction R01773 (MUK51_08215, thrA), as in step 3 of reaction sequence 15. Alternatively: Reaction R01775 (MUK51_08215, thrA), as in step 3 of reaction sequence 15.
4. L-Homoserine <=> O-Succinyl-L-homoserine. Succinyl-CoA + L-Homoserine <=> CoA + O-Succinyl-L-homoserine (R01777, EC 2.3.1.46). Catalysed by homoserine O-succinyltransferase/O-acetyltransferase: metA (MUK51_09495).
5. O-Succinyl-L-homoserine <=> L-Cystathionine. Reaction R03260. No gene is listed for this step.
6. From the product of step 3: L-Homoserine <=> O-Phospho-L-homoserine. Reaction R01771 (MUK51_01375), as in step 4 of reaction sequence 15.
7. O-Phospho-L-homoserine <=> L-Cystathionine. Reaction R13363. No gene is listed for this step.
8. L-Cystathionine <=> L-Homocysteine. Reaction R01286. No gene is listed for this step.
9. L-Homocysteine <=> L-Methionine. 5-Methyltetrahydropteroyltri-L-glutamate + L-Homocysteine <=> Tetrahydropteroyltri-L-glutamate + L-Methionine (R04405, EC 2.1.1.14). Catalysed by 5-methyltetrahydropteroyltriglutamate--homocysteine methyltransferase: metE (MUK51_16720).

## Reaction sequence 46 (genes listed for only part of it)
1. L-Glutamyl-tRNA(Glu) <=> (S)-4-Amino-5-oxopentanoate. Reaction R04109 (hemA), as in step 2 of reaction sequence 6.
2. (S)-4-Amino-5-oxopentanoate <=> 5-Aminolevulinate. Reaction R02272 (hemL), as in step 3 of reaction sequence 6.
3. 5-Aminolevulinate <=> Porphobilinogen. Reaction R00036 (hemB), as in step 4 of reaction sequence 6.
4. Porphobilinogen <=> Hydroxymethylbilane. Reaction R00084 (hemC), as in step 5 of reaction sequence 6.
5. Hydroxymethylbilane <=> Uroporphyrinogen III. Reaction R03165 (MUK51_20750), as in step 6 of reaction sequence 6.
6. Uroporphyrinogen III <=> Precorrin 2. 2 S-Adenosyl-L-methionine + Uroporphyrinogen III <=> 2 S-Adenosyl-L-homocysteine + Precorrin 2 (R03194, EC 2.1.1.107). Catalysed by uroporphyrin-III C-methyltransferase: cobA (MUK51_06845).
7. Precorrin 2 <=> Sirohydrochlorin. Precorrin 2 + NAD+ <=> Sirohydrochlorin + NADH + H+ (R03947, EC 1.3.1.76). Catalysed by precorrin-2 dehydrogenase: MUK51_06840.
8. Sirohydrochlorin <=> Siroheme. Reaction R02864. No gene is listed for this step.

## Reaction sequence 47 (genes listed for only part of it)
1. Sulfur-carrier protein <=> Adenylyl-[sulfur-carrier protein]. Reaction R07459. No gene is listed for this step.
2. Adenylyl-[sulfur-carrier protein] <=> Thiocarboxy-[sulfur-carrier protein]. Reaction R07461. No gene is listed for this step.
3. New starting compound: L-Tyrosine <=> Iminoglycine. L-Tyrosine + S-Adenosyl-L-methionine + Reduced acceptor <=> Iminoglycine + 4-Cresol + 5'-Deoxyadenosine + L-Methionine + Acceptor (R10246, EC 4.1.99.19). Catalysed by 2-iminoacetate synthase: thiH (MUK51_12590).
4. 1-Deoxy-D-xylulose 5-phosphate + Iminoglycine + Thiocarboxy-[sulfur-carrier protein] <=> 2-[(2R,5Z)-2-Carboxy-4-methylthiazol-5(2H)-ylidene]ethyl phosphate. 1-Deoxy-D-xylulose 5-phosphate + Iminoglycine + Thiocarboxy-[sulfur-carrier protein] <=> 2-[(2R,5Z)-2-Carboxy-4-methylthiazol-5(2H)-ylidene]ethyl phosphate + Sulfur-carrier protein + 2 H2O (R10247, EC 2.8.1.10). Catalysed by thiazole synthase: MUK51_12585.
5. 2-[(2R,5Z)-2-Carboxy-4-methylthiazol-5(2H)-ylidene]ethyl phosphate <=> 2-(2-Carboxy-4-methylthiazol-5-yl)ethyl phosphate. Reaction R09977. No gene is listed for this step.
6. New starting compound: Aminoimidazole ribotide <=> 4-Amino-2-methyl-5-(phosphooxymethyl)pyrimidine. Aminoimidazole ribotide + S-Adenosyl-L-methionine <=> 4-Amino-2-methyl-5-(phosphooxymethyl)pyrimidine + 5'-Deoxyadenosine + L-Methionine + Formate + CO (R03472, EC 4.1.99.17). Catalysed by phosphomethylpyrimidine synthase: thiC (MUK51_12570).
7. 4-Amino-2-methyl-5-(phosphooxymethyl)pyrimidine <=> 4-Amino-5-hydroxymethyl-2-methylpyrimidine diphosphate. Reaction R04509 (thiD), as in step 3 of reaction sequence 33.
8. 4-Amino-5-hydroxymethyl-2-methylpyrimidine diphosphate + 2-(2-Carboxy-4-methylthiazol-5-yl)ethyl phosphate <=> Thiamin monophosphate. 4-Amino-5-hydroxymethyl-2-methylpyrimidine diphosphate + 2-(2-Carboxy-4-methylthiazol-5-yl)ethyl phosphate <=> Thiamin monophosphate + Diphosphate + CO2 (R10712, EC 2.5.1.3). Catalysed by thiamine-phosphate pyrophosphorylase: thiE, MUK51_12575.
9. Thiamin monophosphate <=> Thiamin diphosphate. ATP + Thiamin monophosphate <=> ADP + Thiamin diphosphate (R00617, EC 2.7.4.16). Catalysed by thiamine-monophosphate kinase: thiL (MUK51_18095).

## Reaction sequence 48
1. L-Glutamine <=> Carbamoyl phosphate. 2 ATP + L-Glutamine + HCO3- + H2O <=> 2 ADP + Orthophosphate + L-Glutamate + Carbamoyl phosphate (R00575, EC 6.3.5.5). Catalysed by carbamoyl-phosphate synthase large subunit: carB (MUK51_16020); carbamoyl-phosphate synthase small subunit: carA (MUK51_10475).
2. Carbamoyl phosphate <=> N-Carbamoyl-L-aspartate. Carbamoyl phosphate + L-Aspartate <=> Orthophosphate + N-Carbamoyl-L-aspartate (R01397, EC 2.1.3.2). Catalysed by aspartate carbamoyltransferase catalytic subunit: MUK51_00765.
3. N-Carbamoyl-L-aspartate <=> (S)-Dihydroorotate. (S)-Dihydroorotate + H2O <=> N-Carbamoyl-L-aspartate (R01993, EC 3.5.2.3). Catalysed by dihydroorotase: MUK51_11800, MUK51_13745.
4. (S)-Dihydroorotate <=> Orotate. (S)-Dihydroorotate + Quinone <=> Orotate + Hydroquinone (R01868, EC 1.3.5.2). Catalysed by dihydroorotate dehydrogenase: MUK51_08235.
5. Orotate + 5-Phospho-alpha-D-ribose 1-diphosphate <=> Orotidine 5'-phosphate. Orotidine 5'-phosphate + Diphosphate <=> Orotate + 5-Phospho-alpha-D-ribose 1-diphosphate (R01870, EC 2.4.2.10). Catalysed by orotate phosphoribosyltransferase: pyrE (MUK51_04600).
6. Orotidine 5'-phosphate <=> UMP. Orotidine 5'-phosphate <=> UMP + CO2 (R00965, EC 4.1.1.23). Catalysed by orotidine-5'-phosphate decarboxylase: pyrF (MUK51_10255).

## Reaction sequence 49 (genes listed for only part of it)
1. L-Glutamate <=> N-Acetyl-L-glutamate. Reaction R00259. No gene is listed for this step.
2. N-Acetyl-L-glutamate <=> N-Acetyl-L-glutamate 5-phosphate. ATP + N-Acetyl-L-glutamate <=> ADP + N-Acetyl-L-glutamate 5-phosphate (R02649, EC 2.7.2.8). Catalysed by acetylglutamate kinase: argB (MUK51_16450).
3. N-Acetyl-L-glutamate 5-phosphate <=> N-Acetyl-L-glutamate 5-semialdehyde. N-Acetyl-L-glutamate 5-semialdehyde + Orthophosphate + NADP+ <=> N-Acetyl-L-glutamate 5-phosphate + NADPH + H+ (R03443, EC 1.2.1.38). Catalysed by N-acetyl-gamma-glutamyl-phosphate reductase: argC (MUK51_16260).
4. N-Acetyl-L-glutamate 5-semialdehyde <=> N-Acetylornithine. N-Acetylornithine + 2-Oxoglutarate <=> N-Acetyl-L-glutamate 5-semialdehyde + L-Glutamate (R02283, EC 2.6.1.11). Catalysed by acetylornithine/N-succinyldiaminopimelate aminotransferase: MUK51_16460.
5. N-Acetylornithine + Carbamoyl phosphate <=> N-Acetyl-L-citrulline. Reaction R07245. No gene is listed for this step.
6. N-Acetyl-L-citrulline <=> L-Citrulline. N-Acetyl-L-citrulline + H2O <=> Acetate + L-Citrulline (R09107, EC 3.5.1.16). Catalysed by acetylornithine deacetylase: MUK51_16440.
7. L-Citrulline + L-Aspartate <=> N-(L-Arginino)succinate. ATP + L-Citrulline + L-Aspartate <=> AMP + Diphosphate + N-(L-Arginino)succinate (R01954, EC 6.3.4.5). Catalysed by argininosuccinate synthase: argG (MUK51_16265).
8. N-(L-Arginino)succinate <=> L-Arginine + Fumarate. N-(L-Arginino)succinate <=> Fumarate + L-Arginine (R01086, EC 4.3.2.1). Catalysed by argininosuccinate lyase: argH (MUK51_16140).

## Reaction sequence 50 (genes listed for only part of it)
1. GTP <=> Formamidopyrimidine nucleoside triphosphate. Reaction R00428 (folE), as in step 1 of reaction sequence 3.
2. Formamidopyrimidine nucleoside triphosphate <=> 2,5-Diaminopyrimidine nucleoside triphosphate. Reaction R05046 (folE), as in step 2 of reaction sequence 3.
3. 2,5-Diaminopyrimidine nucleoside triphosphate <=> 2,5-Diamino-6-(5'-triphosphoryl-3',4'-trihydroxy-2'-oxopentyl)-amino-4-oxopyrimidine. Reaction R05048 (folE), as in step 3 of reaction sequence 3.
4. 2,5-Diamino-6-(5'-triphosphoryl-3',4'-trihydroxy-2'-oxopentyl)-amino-4-oxopyrimidine <=> 7,8-Dihydroneopterin 3'-triphosphate. Reaction R04639 (folE), as in step 4 of reaction sequence 3.
5. 7,8-Dihydroneopterin 3'-triphosphate <=> 6-Carboxy-5,6,7,8-tetrahydropterin. 7,8-Dihydroneopterin 3'-triphosphate + H2O <=> 6-Carboxy-5,6,7,8-tetrahydropterin + Acetaldehyde + Triphosphate (R09959, EC 4.1.2.50). Catalysed by 6-pyruvoyltetrahydropterin/6-carboxytetrahydropterin synthase: MUK51_18205.
6. 6-Carboxy-5,6,7,8-tetrahydropterin <=> 7-Carboxy-7-carbaguanine. 6-Carboxy-5,6,7,8-tetrahydropterin <=> 7-Carboxy-7-carbaguanine + Ammonia (R10002, EC 4.3.99.3). Catalysed by 7-carboxy-7-deazaguanine synthase: MUK51_11625.
7. 7-Carboxy-7-carbaguanine <=> 7-Cyano-7-carbaguanine. Reaction R09978. No gene is listed for this step.
8. 7-Cyano-7-carbaguanine <=> 7-Aminomethyl-7-carbaguanine. Reaction R07605. No gene is listed for this step.

## Reaction sequence 51 (genes listed for only part of it)
1. Phosphoenolpyruvate + D-Erythrose 4-phosphate <=> 2-Dehydro-3-deoxy-D-arabino-heptonate 7-phosphate. Reaction R01826. No gene is listed for this step.
2. 2-Dehydro-3-deoxy-D-arabino-heptonate 7-phosphate <=> 3-Dehydroquinate. 2-Dehydro-3-deoxy-D-arabino-heptonate 7-phosphate <=> 3-Dehydroquinate + Orthophosphate (R03083, EC 4.2.3.4). Catalysed by 3-dehydroquinate synthase: aroB (MUK51_09570).
3. 3-Dehydroquinate <=> 3-Dehydroshikimate. 3-Dehydroquinate <=> 3-Dehydroshikimate + H2O (R03084, EC 4.2.1.10). Catalysed by 3-dehydroquinate dehydratase II: aroQ (MUK51_12860).
4. 3-Dehydroshikimate <=> Shikimate. Reaction R02413. No gene is listed for this step.
5. Shikimate <=> Shikimate 3-phosphate. ATP + Shikimate <=> ADP + Shikimate 3-phosphate (R02412, EC 2.7.1.71). Catalysed by shikimate kinase: MUK51_14550.
6. Shikimate 3-phosphate <=> 5-O-(1-Carboxyvinyl)-3-phosphoshikimate. Phosphoenolpyruvate + Shikimate 3-phosphate <=> Orthophosphate + 5-O-(1-Carboxyvinyl)-3-phosphoshikimate (R03460, EC 2.5.1.19). Catalysed by 3-phosphoshikimate 1-carboxyvinyltransferase: aroA (MUK51_03710).
7. 5-O-(1-Carboxyvinyl)-3-phosphoshikimate <=> Chorismate. 5-O-(1-Carboxyvinyl)-3-phosphoshikimate <=> Chorismate + Orthophosphate (R01714, EC 4.2.3.5). Catalysed by chorismate synthase: aroC (MUK51_03705).

## Reaction sequence 52 (genes listed for only part of it)
1. L-Valine <=> 3-Methyl-2-oxobutanoic acid. Reaction R01214 (MUK51_00420, MUK51_03850, ilvE), as in step 5 of reaction sequence 4.
2. 3-Methyl-2-oxobutanoic acid <=> 2-Dehydropantoate. 5,10-Methylenetetrahydrofolate + 3-Methyl-2-oxobutanoic acid + H2O <=> Tetrahydrofolate + 2-Dehydropantoate (R01226, EC 2.1.2.11). Catalysed by 3-methyl-2-oxobutanoate hydroxymethyltransferase: panB (MUK51_10270).
3. 2-Dehydropantoate <=> (R)-Pantoate. Reaction R02472. No gene is listed for this step.
4. New starting compound: L-Aspartate <=> beta-Alanine. L-Aspartate <=> beta-Alanine + CO2 (R00489, EC 4.1.1.11). Catalysed by aspartate 1-decarboxylase: MUK51_00195.
5. (R)-Pantoate + beta-Alanine <=> Pantothenate. ATP + (R)-Pantoate + beta-Alanine <=> AMP + Diphosphate + Pantothenate (R02473, EC 6.3.2.1). Catalysed by pantoate--beta-alanine ligase: panC (MUK51_00200).

## Reaction sequence 53 (genes listed for only part of it)
1. D-Galacturonate <=> D-Tagaturonate (R01983, EC 5.3.1.12). Catalysed by glucuronate isomerase: uxaC (MUK51_17390), uxaC (MUK51_18565).
2. D-Tagaturonate <=> D-Altronate. D-Altronate + NAD+ <=> D-Tagaturonate + NADH + H+ (R02555, EC 1.1.1.58). Catalysed by tagaturonate reductase: MUK51_17380.
3. D-Altronate <=> 2-Dehydro-3-deoxy-D-gluconate. D-Altronate <=> 2-Dehydro-3-deoxy-D-gluconate + H2O (R01540, EC 4.2.1.7). Catalysed by altronate hydrolase: MUK51_05455, MUK51_17385.
4. 2-Dehydro-3-deoxy-D-gluconate <=> 2-Dehydro-3-deoxy-6-phospho-D-gluconate. Reaction R01541. No gene is listed for this step.
5. 2-Dehydro-3-deoxy-6-phospho-D-gluconate <=> Pyruvate + D-Glyceraldehyde 3-phosphate. 2-Dehydro-3-deoxy-6-phospho-D-gluconate <=> D-Glyceraldehyde 3-phosphate + Pyruvate (R05605, EC 4.1.2.14). Catalysed by 2-dehydro-3-deoxyphosphogluconate aldolase / (4S)-4-hydroxy-2-oxoglutarate aldolase: MUK51_18545.

## Reaction sequence 54 (genes listed for only part of it)
1. UDP <=> dUDP. Reaction R02018 (nrdE, nrdF), as in step 7 of reaction sequence 11.
2. dUDP <=> dUTP. Reaction R02331 (MUK51_17140), as in step 8 of reaction sequence 11.
3. dUTP <=> dUMP. Reaction R02100. No gene is listed for this step.
4. dUMP <=> dTMP. dUMP + 5,10-Methylenetetrahydrofolate <=> Dihydrofolate + dTMP (R02101, EC 2.1.1.45). Catalysed by thymidylate synthase: MUK51_14125.
5. dTMP <=> dTDP. Reaction R02094. No gene is listed for this step.
6. dTDP <=> dTTP. ATP + dTDP <=> ADP + dTTP (R02093, EC 2.7.4.6). Catalysed by nucleoside-diphosphate kinase: MUK51_17140.

## Reaction sequence 55 (genes listed for only part of it)
1. D-Fructose 6-phosphate <=> D-Glucosamine 6-phosphate. L-Glutamine + D-Fructose 6-phosphate <=> L-Glutamate + D-Glucosamine 6-phosphate (R00768, EC 2.6.1.16). Catalysed by glutamine---fructose-6-phosphate transaminase (isomerizing): glmS (MUK51_05520).
2. D-Glucosamine 6-phosphate <=> alpha-D-Glucosamine 1-phosphate. Reaction R02060. No gene is listed for this step.
3. alpha-D-Glucosamine 1-phosphate <=> N-Acetyl-alpha-D-glucosamine 1-phosphate. Reaction R05332. No gene is listed for this step.
4. N-Acetyl-alpha-D-glucosamine 1-phosphate <=> UDP-N-acetyl-alpha-D-glucosamine. Reaction R00416. No gene is listed for this step.
5. UDP-N-acetyl-alpha-D-glucosamine <=> UDP-N-acetyl-3-(1-carboxyvinyl)-D-glucosamine. Phosphoenolpyruvate + UDP-N-acetyl-alpha-D-glucosamine <=> UDP-N-acetyl-3-(1-carboxyvinyl)-D-glucosamine + Orthophosphate (R00660, EC 2.5.1.7). Catalysed by UDP-N-acetylglucosamine 1-carboxyvinyltransferase: murA (MUK51_10535).
6. UDP-N-acetyl-3-(1-carboxyvinyl)-D-glucosamine <=> UDP-N-acetylmuramate. UDP-N-acetylmuramate + NAD+ <=> UDP-N-acetyl-3-(1-carboxyvinyl)-D-glucosamine + NADH + H+ (R03191, EC 1.3.1.98). Catalysed by UDP-N-acetylmuramate dehydrogenase: murB (MUK51_13330). Alternatively: UDP-N-acetylmuramate + NADP+ <=> UDP-N-acetyl-3-(1-carboxyvinyl)-D-glucosamine + NADPH + H+ (R03192, EC 1.3.1.98). Catalysed by UDP-N-acetylmuramate dehydrogenase: murB.

## Reaction sequence 56
1. Chorismate <=> Prephenate (R01715, EC 5.4.99.5). Catalysed by chorismate mutase: MUK51_03715.
2. Prephenate <=> Phenylpyruvate. Prephenate <=> Phenylpyruvate + H2O + CO2 (R01373, EC 4.2.1.51). Catalysed by prephenate dehydratase: MUK51_03720.
3. Phenylpyruvate <=> L-Phenylalanine. L-Phenylalanine + 2-Oxoglutarate <=> Phenylpyruvate + L-Glutamate (R00694, EC 2.6.1.1, 2.6.1.9). Catalysed by aspartate aminotransferase: MUK51_04380, MUK51_11675; histidinol-phosphate aminotransferase: hisC.

## Reaction sequence 57
1. Chorismate <=> Prephenate. Reaction R01715 (MUK51_03715), as in step 1 of reaction sequence 56.
2. Prephenate <=> 3-(4-Hydroxyphenyl)pyruvate. Prephenate + NAD+ <=> 3-(4-Hydroxyphenyl)pyruvate + CO2 + NADH + H+ (R01728, EC 1.3.1.12). Catalysed by prephenate dehydrogenase: MUK51_08205.
3. 3-(4-Hydroxyphenyl)pyruvate <=> L-Tyrosine. L-Tyrosine + 2-Oxoglutarate <=> 3-(4-Hydroxyphenyl)pyruvate + L-Glutamate (R00734, EC 2.6.1.1, 2.6.1.9). Catalysed by aspartate aminotransferase: MUK51_04380, MUK51_11675; histidinol-phosphate aminotransferase: hisC.

## Reaction sequence 58 (genes listed for only part of it)
1. D-Glucuronate <=> D-Fructuronate (R01482, EC 5.3.1.12). Catalysed by glucuronate isomerase: uxaC.
2. D-Fructuronate <=> D-Mannonate. Reaction R02454. No gene is listed for this step.
3. D-Mannonate <=> 2-Dehydro-3-deoxy-D-gluconate. D-Mannonate <=> 2-Dehydro-3-deoxy-D-gluconate + H2O (R05606, EC 4.2.1.8). Catalysed by mannonate dehydratase: uxuA (MUK51_18560).
4. 2-Dehydro-3-deoxy-D-gluconate <=> 2-Dehydro-3-deoxy-6-phospho-D-gluconate. Reaction R01541. No gene is listed for this step.
5. 2-Dehydro-3-deoxy-6-phospho-D-gluconate <=> Pyruvate + D-Glyceraldehyde 3-phosphate. Reaction R05605 (MUK51_18545), as in step 5 of reaction sequence 53.

## Reaction sequence 59 (genes listed for only part of it)
1. Tetrahydrofolate <=> 5,10-Methylenetetrahydrofolate. 5,10-Methylenetetrahydrofolate + Glycine + H2O <=> Tetrahydrofolate + L-Serine (R00945, EC 2.1.2.1). Catalysed by glycine hydroxymethyltransferase: MUK51_15045.
2. 5,10-Methylenetetrahydrofolate <=> 5,10-Methenyltetrahydrofolate. 5,10-Methylenetetrahydrofolate + NADP+ <=> 5,10-Methenyltetrahydrofolate + NADPH (R01220, EC 1.5.1.5). Catalysed by methylenetetrahydrofolate dehydrogenase (NADP+) / methenyltetrahydrofolate cyclohydrolase: MUK51_11660.
3. 5,10-Methenyltetrahydrofolate <=> 10-Formyltetrahydrofolate. 5,10-Methenyltetrahydrofolate + H2O <=> 10-Formyltetrahydrofolate + H+ (R01655, EC 3.5.4.9). Catalysed by methylenetetrahydrofolate dehydrogenase (NADP+) / methenyltetrahydrofolate cyclohydrolase: MUK51_11660.
4. 10-Formyltetrahydrofolate <=> Tetrahydrofolate. Reaction R00943. No gene is listed for this step.

## Reaction sequence 60 (genes listed for only part of it)
1. L-Histidine <=> Urocanate. L-Histidine <=> Urocanate + Ammonia (R01168, EC 4.3.1.3). Catalysed by histidine ammonia-lyase: hutH (MUK51_09505).
2. Urocanate <=> 4-Imidazolone-5-propanoate. 4-Imidazolone-5-propanoate <=> Urocanate + H2O (R02914, EC 4.2.1.49). Catalysed by urocanate hydratase: MUK51_09515.
3. 4-Imidazolone-5-propanoate <=> N-Formimino-L-glutamate. Reaction R02288. No gene is listed for this step.
4. N-Formimino-L-glutamate <=> N-Formyl-L-glutamate. Reaction R02286. No gene is listed for this step.
5. N-Formyl-L-glutamate <=> L-Glutamate. Reaction R00525. No gene is listed for this step.
Alternative to steps 4-5: N-Formimino-L-glutamate <=> L-Glutamate. N-Formimino-L-glutamate + H2O <=> L-Glutamate + Formamide (R02285, EC 3.5.3.8). Catalysed by formiminoglutamase: hutG (MUK51_09520), MUK51_17200.

## Reaction sequence 61
1. Phosphoenolpyruvate <=> Oxaloacetate. Orthophosphate + Oxaloacetate <=> H2O + Phosphoenolpyruvate + CO2 (R00345, EC 4.1.1.31). Catalysed by phosphoenolpyruvate carboxylase: MUK51_13305.
2. Oxaloacetate <=> L-Aspartate. L-Aspartate + 2-Oxoglutarate <=> Oxaloacetate + L-Glutamate (R00355, EC 2.6.1.1). Catalysed by aspartate aminotransferase: MUK51_04380, MUK51_11675.
3. L-Aspartate <=> Oxaloacetate. Reaction R00355 (MUK51_04380, MUK51_11675), as in step 2 of reaction sequence 61.
4. Oxaloacetate <=> Phosphoenolpyruvate. Reaction R00341 (pckA), as in step 1 of reaction sequence 12.

## Reaction sequence 62 (genes listed for only part of it)
1. Sulfate <=> Adenylyl sulfate. ATP + Sulfate <=> Diphosphate + Adenylyl sulfate (R00529, EC 2.7.7.4). Catalysed by sulfate adenylyltransferase subunit 1: MUK51_06825; sulfate adenylyltransferase subunit 2: cysD (MUK51_06830).
2. Adenylyl sulfate <=> 3'-Phosphoadenylyl sulfate. Reaction R00509. No gene is listed for this step.
3. 3'-Phosphoadenylyl sulfate <=> Sulfite. Thioredoxin + 3'-Phosphoadenylyl sulfate <=> Thioredoxin disulfide + Sulfite + Adenosine 3',5'-bisphosphate (R02021, EC 1.8.4.8). Catalysed by phosphoadenosine phosphosulfate reductase: MUK51_06835.
4. Sulfite <=> Hydrogen sulfide. Hydrogen sulfide + 6 Oxidized ferredoxin + 3 H2O <=> Sulfite + 6 Reduced ferredoxin + 6 H+ (R00859, EC 1.8.7.1). Catalysed by sulfite reductase (ferredoxin): MUK51_06850.

## Reaction sequence 63 (genes listed for only part of it)
1. Pyruvate <=> (R)-2-Methylmalate. Reaction R07399. No gene is listed for this step.
2. (R)-2-Methylmalate <=> 2-Methylmaleate. (R)-2-Methylmalate <=> 2-Methylmaleate + H2O (R03896, EC 4.2.1.35). Catalysed by 3-isopropylmalate/(R)-2-methylmalate dehydratase large subunit: leuC; 3-isopropylmalate/(R)-2-methylmalate dehydratase small subunit: leuD.
3. 2-Methylmaleate <=> D-erythro-3-Methylmalate. 2-Methylmaleate + H2O <=> D-erythro-3-Methylmalate (R03898, EC 4.2.1.35). Catalysed by 3-isopropylmalate/(R)-2-methylmalate dehydratase large subunit: leuC; 3-isopropylmalate/(R)-2-methylmalate dehydratase small subunit: leuD.
4. D-erythro-3-Methylmalate <=> 2-Oxobutanoate. 2-Oxobutanoate + CO2 + NADH + H+ <=> D-erythro-3-Methylmalate + NAD+ (R00994, EC 1.1.1.85). Catalysed by 3-isopropylmalate dehydrogenase: leuB.

## Reaction sequence 64
1. Hydroxyproline <=> cis-4-Hydroxy-D-proline (R03296, EC 5.1.1.8). Catalysed by 4-hydroxyproline epimerase: MUK51_20040.

This pathway is Metabolic pathways - Sphingobacterium faecium.
KEGG pathway sfae01100
